Exchange and demand reactions in Ruminococcus flavefaciens
Subsystem of 1265.0 (lanl/friendlyNets), a genome-scale metabolic model of Ruminococcus flavefaciens. It holds 87 reactions.

Boundary reactions, extracellular space, both ways: H+; Fumarate; Galactose; Succinate; Pb; L-alanylglycine; ala-L-Thr-L; ala-L-glu-L; L-Proline; Na+; Cd2+; Glycerol-3-phosphate; Urea; Ca2+; Cu2+; L-Leucine; Cys-Gly; NH3; Ni2+; hexanesulfonate; K+; Nicotinamide ribonucleotide; Gly-Met; Phosphate; L-Methionine; Zn2+; ala-L-asp-L; L-Isoleucine; ethanesulfonate; Taurine; Gly-Phe; Carnitine; Xylose; Gly-Cys; Gly-Gln; Amylotriose; Fe2+; Maltose; Isethionate; butanesulfonate; Formate; Gly-Tyr; BET; Co2+; Hg2+; Ala-Leu; L-Cysteate; gly-asp-L; MOPS; Sulfoacetate; gly-pro-L; Mg; Sulfate; Maltohexaose; Gly-Leu; BIOT; Choline; gly-glu-L; L-Valine; methanesulfonate; Ala-Gln; Uracil; met-L-ala-L; gly-asn-L; Ala-His; CELB; Sucrose; H2O; fe3; O2; CO2.
Boundary reactions, cytosol, leaves the system: Biomass; glycogen(n-1); S-Adenosyl-4-methylthio-2-oxobutanoate.
Boundary reactions, extracellular space, enters the system: Thiamin; Mn2+; Deoxyadenosine; Folate; N2; Adenosine; GSH; 8-Amino-7-oxononanoate; Heme; Dephospho-CoA; Cl-; 1,2-Diacyl-sn-glycerol dioctadecanoyl.
Boundary reactions, extracellular space, leaves the system: 7-8-Diaminononanoate.